Streptomycin biosynthesis - Clostridium botulinum H04402 065
KEGG pathway cbj00521
Organism: Clostridium botulinum H04402 065 (Prokaryotes > Bacteria > Clostridia > Clostridium)
Genes are placed on KEGG's reference pathway by orthology. The organism may not use every step.
Class: Metabolism > Biosynthesis of other secondary metabolites

dTDP-L-Rha biosynthesis, Glc-1P => dTDP-L-Rha (module M00793, partly present):
(1) D-Glucose 1-phosphate => dTDP-glucose. dTTP + D-Glucose 1-phosphate <=> Diphosphate + dTDP-glucose (R02328, EC 2.7.7.24). Catalysed by glucose-1-phosphate thymidylyltransferase: H04402_02079.
(2) dTDP-glucose => dTDP-4-oxo-6-deoxy-D-glucose. dTDP-glucose <=> dTDP-4-oxo-6-deoxy-D-glucose + H2O (R06513, EC 4.2.1.46). Catalysed by dTDP-glucose 4,6-dehydratase: H04402_02080.
(3) dTDP-4-oxo-6-deoxy-D-glucose => dTDP-4-dehydro-beta-L-rhamnose. Reaction R06514. No gene is listed for this step.
(4) dTDP-4-dehydro-beta-L-rhamnose => dTDP-L-rhamnose. Reaction R02777. No gene is listed for this step.

Further reactions:
  D-Glucose 1-phosphate <=> D-Glucose 6-phosphate (R08639, EC 5.4.2.2). Catalysed by phosphoglucomutase: H04402_03196, H04402_03719.
  D-Glucose => D-Glucose 6-phosphate. ATP + D-Glucose <=> ADP + D-Glucose 6-phosphate (R00299, EC 2.7.1.2). Catalysed by glucokinase: H04402_01673.
